A KEGG organism pathway
Organism: Synechococcus sp. CBW1002 (Prokaryotes > Bacteria > Cyanobacteriota > Synechococcus)
Projected from a reference pathway through KEGG orthologs, so not all of it need apply to this organism.
Only part of this genome's gene assignments is listed here.

[Reactions]
* L-Serine => Hydroxypyruvate. L-Serine + Glyoxylate <=> Hydroxypyruvate + Glycine (R00588, EC 2.6.1.45). Catalysed by alanine-glyoxylate transaminase / serine-glyoxylate transaminase / serine-pyruvate transaminase: H8F24_15545.
* 2-Phospho-D-glycerate <=> Phosphoenolpyruvate. 2-Phospho-D-glycerate <=> Phosphoenolpyruvate + H2O (R00658, EC 4.2.1.11). Catalysed by enolase 1/2/3: eno (H8F24_03210).
* Phosphoenolpyruvate => Oxaloacetate. Orthophosphate + Oxaloacetate <=> H2O + Phosphoenolpyruvate + CO2 (R00345, EC 4.1.1.31). Catalysed by phosphoenolpyruvate carboxylase: ppc (H8F24_08480).
* Acetate <=> Acetyl-CoA. ATP + Acetate + CoA <=> AMP + Diphosphate + Acetyl-CoA (R00235, EC 6.2.1.1). Catalysed by acetyl-CoA synthetase: acs (H8F24_15010).
* (2R)-O-Phospho-3-sulfolactate => (2R)-3-Sulfolactate. (2R)-O-Phospho-3-sulfolactate + H2O <=> (2R)-3-Sulfolactate + Orthophosphate (R05789, EC 3.1.3.71). Catalysed by 2-phosphosulfolactate phosphatase: H8F24_15075.
* Glycerone phosphate <=> D-Fructose 1,6-bisphosphate. D-Fructose 1,6-bisphosphate <=> Glycerone phosphate + D-Glyceraldehyde 3-phosphate (R01068, EC 4.1.2.13). Catalysed by fructose-bisphosphate aldolase, class I: H8F24_16870; fructose-bisphosphate aldolase, class II: fba (H8F24_17130).
* D-Fructose 1,6-bisphosphate => D-Fructose 6-phosphate. D-Fructose 1,6-bisphosphate + H2O <=> D-Fructose 6-phosphate + Orthophosphate (R00762, EC 3.1.3.11). Catalysed by fructose-1,6-bisphosphatase II / sedoheptulose-1,7-bisphosphatase: glpX (H8F24_15715).
* Pyruvate => Phosphoenolpyruvate. ATP + Pyruvate + H2O <=> AMP + Phosphoenolpyruvate + Orthophosphate (R00199, EC 2.7.9.2). Catalysed by pyruvate, water dikinase: ppsA (H8F24_00230).
* S-(Hydroxymethyl)glutathione => S-Formylglutathione. S-(Hydroxymethyl)glutathione + NAD+ <=> S-Formylglutathione + NADH + H+ (R06983, EC 1.1.1.284). Catalysed by S-(hydroxymethyl)glutathione dehydrogenase / alcohol dehydrogenase: H8F24_04455.
* S-Formylglutathione => Formate. S-Formylglutathione + H2O <=> Formate + Glutathione (R00527, EC 3.1.2.12). Catalysed by S-formylglutathione hydrolase: fghA (H8F24_04445).

This pathway is Methane metabolism - Synechococcus sp. CBW1002.
KEGG pathway synz00680
Class: Metabolism > Energy metabolism
